One subsystem of filtered-Reactions.tbl (DriesClose/Validation-PaRMMoSaHN), a genome-scale metabolic model of an organism or community that the file does not name: 5 reactions and 5 genes.

1. hydrogen-carbonate:L-glutamine amido-ligase (ADP-forming, carbamate-phosphorylating), EC 6.3.5.5, 2.7.2.9
   H2O + 2 ATP + L-Glutamine + H2CO3 → Phosphate + 2 H+ + 2 ADP + L-Glutamate + Carbamoylphosphate  (cytosol)
   Genes: EGBHEG_23000 and EGBHEG_23005

2. Carbamoyl-phosphate:L-aspartate carbamoyltransferase, EC 2.1.3.2
   Carbamoylphosphate + L-Aspartate ⇌ Phosphate + H+ + N-Carbamoyl-L-aspartate  (cytosol)
   Genes: EGBHEG_18490

3. (S)-Dihydroorotate amidohydrolase, EC 3.5.2.3
   H2O + S-Dihydroorotate ⇌ H+ + N-Carbamoyl-L-aspartate  (cytosol)
   Genes: EGBHEG_18500

4. orotidine-5'-phosphate carboxy-lyase (UMP-forming), EC 4.1.1.23
   H+ + Orotidylic acid → CO2 + UMP  (cytosol)
   Genes: EGBHEG_18505

5. rxn07456, EC 6.3.5.5, 2.7.2.9
   NH3 + 2 ATP + H2CO3 → Phosphate + 2 H+ + 2 ADP + Carbamoylphosphate  (cytosol)
   Genes: EGBHEG_23000 and EGBHEG_23005

Genes: EGBHEG_23000, EGBHEG_23005, EGBHEG_18505, EGBHEG_18490, EGBHEG_18500

Subsystem: UMP biosynthesis III